One subsystem of EMBL GEMs Streptococcus salivarius NCTC 8618, a genome-scale metabolic model of Streptococcus salivarius NCTC 8618: 61 reactions and 8 genes.
The model file names no subsystems; reactions are grouped by the subsystem or pathway that their identifiers have in BiGG, VMH, KEGG or MetaCyc, so a group may be only a fragment of its pathway.

1. 2-acyl-glycerophospho-ethanolamine acyltransferase (n-C14:0)
   2-Acyl-sn-glycero-3-phosphoethanolamine (n-C14:0) + ATP + Tetradecanoate (n-C14:0) → AMP + Phosphatidylethanolamine (ditetradecanoyl, n-C14:0) + Diphosphate  (cytosol)

2. 2-acyl-glycerophospho-ethanolamine acyltransferase (n-C18:0), EC 2.3.1.40
   2-Acyl-sn-glycero-3-phosphoethanolamine (n-C18:0) + ATP + Octadecanoate (n-C18:0) → AMP + Phosphatidylethanolamine (dioctadecanoyl, n-C18:0) + Diphosphate  (cytosol)

3. Acyl-(acyl carrier protein):phosphate acyltransferase (C12:0)
   Dodecanoyl-ACP (n-C12:0ACP) + H+ + Phosphate → Acyl carrier protein + Dodecanoly-phosphate (n-C12:0)  (cytosol)
   Genes: WP_038674981.1

4. Acylphosphatase (C12:0)
   Dodecanoly-phosphate (n-C12:0) + H2O → Dodecanoate (n-C12:0) + 2 H+ + Phosphate  (cytosol)

5. 2-acyl-glycerophospho-ethanolamine acyltransferase (n-C12:0)
   2-Acyl-sn-glycero-3-phosphoethanolamine (n-C12:0) + ATP + Dodecanoate (n-C12:0) → AMP + Phosphatidylethanolamine (didodecanoyl, n-C12:0) + Diphosphate  (cytosol)

6. Acyl-(acyl carrier protein):phosphate acyltransferase (C14:0)
   H+ + Myristoyl-ACP (n-C14:0ACP) + Phosphate → Acyl carrier protein + Tetradecanoyl-phosphate (n-C14:0)  (cytosol)
   Genes: WP_038674981.1

7. Acyl-phosphate:glycerol-3-phosphate acyltransferase (C14:0)
   Glycerol 3-phosphate + Tetradecanoyl-phosphate (n-C14:0) → 1-tetradecanoyl-sn-glycerol 3-phosphate + H+ + Phosphate  (cytosol)
   Genes: WP_038675561.1

8. 1-tetradecanoyl-sn-glycerol 3-phosphate O-acyltransferase (n-C14:0), EC 2.3.1.51
   1-tetradecanoyl-sn-glycerol 3-phosphate + Myristoyl-ACP (n-C14:0ACP) → Acyl carrier protein + 1,2-ditetradecanoyl-sn-glycerol 3-phosphate  (cytosol)

9. CDP-diacylglycerol synthetase (n-C14:0), EC 2.7.7.41
   CTP + H+ + 1,2-ditetradecanoyl-sn-glycerol 3-phosphate → CDP-1,2-ditetradecanoylglycerol + Diphosphate  (cytosol)
   Genes: WP_004182107.1

10. Phosphatidylglycerol synthase (n-C14:0)
   CDP-1,2-ditetradecanoylglycerol + Glycerol 3-phosphate → CMP + H+ + Phosphatidylglycerophosphate (ditetradecanoyl, n-C14:0)  (cytosol)
   Genes: WP_002885640.1

11. Phosphatidylglycerol phosphate phosphatase (n-C14:0)
   H2O + Phosphatidylglycerophosphate (ditetradecanoyl, n-C14:0) → Phosphatidylglycerol (ditetradecanoyl, n-C14:0) + Phosphate  (cytosol)

12. Acyl-(acyl carrier protein):phosphate acyltransferase (C14:1)
   H+ + Phosphate + Cis-tetradec-7-enoyl-[acyl-carrier protein] (n-C14:1) → Acyl carrier protein + Tetradecanoyl-phosphate (n-C14:1)  (cytosol)
   Genes: WP_038674981.1

13. Acylphosphatase (C14:1)
   H2O + Tetradecanoyl-phosphate (n-C14:1) → 2 H+ + Phosphate + Tetradecenoate (n-C14:1)  (cytosol)

14. 2-acyl-glycerophospho-ethanolamine acyltransferase (n-C14:1)
   2-Acyl-sn-glycero-3-phosphoethanolamine (n-C14:1) + ATP + Tetradecenoate (n-C14:1) → AMP + Phosphatidylethanolamine (ditetradec-7-enoyl, n-C14:1) + Diphosphate  (cytosol)

15. Acyl-(acyl carrier protein):phosphate acyltransferase (C16:0)
   H+ + Palmitoyl-ACP (n-C16:0ACP) + Phosphate → Acyl carrier protein + Hexadecanoyl-phosphate (n-C16:0)  (cytosol)
   Genes: WP_038674981.1

16. Acyl-phosphate:glycerol-3-phosphate acyltransferase (C16:0)
   Glycerol 3-phosphate + Hexadecanoyl-phosphate (n-C16:0) → 1-hexadecanoyl-sn-glycerol 3-phosphate + H+ + Phosphate  (cytosol)
   Genes: WP_038675561.1

17. 1-hexadecanoyl-sn-glycerol 3-phosphate O-acyltransferase (n-C16:0), EC 2.3.1.51
   1-hexadecanoyl-sn-glycerol 3-phosphate + Palmitoyl-ACP (n-C16:0ACP) → Acyl carrier protein + 1,2-dihexadecanoyl-sn-glycerol 3-phosphate  (cytosol)

18. CDP-diacylglycerol synthetase (n-C16:0), EC 2.7.7.41
   CTP + H+ + 1,2-dihexadecanoyl-sn-glycerol 3-phosphate → CDP-1,2-dihexadecanoylglycerol + Diphosphate  (cytosol)
   Genes: WP_004182107.1

19. Phosphatidylserine syntase (n-C16:0), EC 2.7.8.8
   CDP-1,2-dihexadecanoylglycerol + L-Serine → CMP + H+ + Phosphatidylserine (dihexadecanoyl, n-C16:0)  (cytosol)

20. Phosphatidylserine decarboxylase (n-C16:0), EC 4.1.1.65
   H+ + Phosphatidylserine (dihexadecanoyl, n-C16:0) → CO2 + Phosphatidylethanolamine (dihexadecanoyl, n-C16:0)  (cytosol)

21. Acyl-(acyl carrier protein):phosphate acyltransferase (C16:1)
   H+ + Cis-hexadec-9-enoyl-[acyl-carrier protein] (n-C16:1) + Phosphate → Acyl carrier protein + Hexadecanoyl-phosphate (n-C16:1)  (cytosol)
   Genes: WP_038674981.1

22. Acyl-phosphate:glycerol-3-phosphate acyltransferase (C16:1)
   Glycerol 3-phosphate + Hexadecanoyl-phosphate (n-C16:1) → 1-hexadec-9-enoyl-sn-glycerol 3-phosphate + H+ + Phosphate  (cytosol)
   Genes: WP_038675561.1

23. 1-hexadec-7-enoyl-sn-glycerol 3-phosphate O-acyltransferase (n-C16:1), EC 2.3.1.51
   1-hexadec-9-enoyl-sn-glycerol 3-phosphate + Cis-hexadec-9-enoyl-[acyl-carrier protein] (n-C16:1) → Acyl carrier protein + 1,2-dihexadec-9-enoyl-sn-glycerol 3-phosphate  (cytosol)

24. Acyl-(acyl carrier protein):phosphate acyltransferase (C18:0)
   H+ + Octadecanoyl-ACP (n-C18:0ACP) + Phosphate → Acyl carrier protein + Octadecanoyl-phosphate (n-C18:0)  (cytosol)
   Genes: WP_038674981.1

25. Acyl-phosphate:glycerol-3-phosphate acyltransferase (C18:0)
   Glycerol 3-phosphate + Octadecanoyl-phosphate (n-C18:0) → 1-octadecanoyl-sn-glycerol 3-phosphate + H+ + Phosphate  (cytosol)
   Genes: WP_038675561.1

26. 1-octadecanoyl-sn-glycerol 3-phosphate O-acyltransferase (n-C18:0), EC 2.3.1.51
   1-octadecanoyl-sn-glycerol 3-phosphate + Octadecanoyl-ACP (n-C18:0ACP) → Acyl carrier protein + 1,2-dioctadecanoyl-sn-glycerol 3-phosphate  (cytosol)

27. CDP-diacylglycerol synthetase (n-C18:0), EC 2.7.7.41
   CTP + H+ + 1,2-dioctadecanoyl-sn-glycerol 3-phosphate → CDP-1,2-dioctadecanoylglycerol + Diphosphate  (cytosol)
   Genes: WP_004182107.1

28. Phosphatidylglycerol synthase (n-C18:0), EC 2.7.8.5
   CDP-1,2-dioctadecanoylglycerol + Glycerol 3-phosphate → CMP + H+ + Phosphatidylglycerophosphate (dioctadecanoyl, n-C18:0)  (cytosol)
   Genes: WP_002885640.1

29. Phosphatidylglycerol phosphate phosphatase (n-C18:0), EC 3.1.3.27
   H2O + Phosphatidylglycerophosphate (dioctadecanoyl, n-C18:0) → Phosphatidylglycerol (dioctadecanoyl, n-C18:0) + Phosphate  (cytosol)

30. Acyl-(acyl carrier protein):phosphate acyltransferase (C18:1)
   H+ + Cis-octadec-11-enoyl-[acyl-carrier protein] (n-C18:1) + Phosphate → Acyl carrier protein + Octadecanoyl-phosphate (n-C18:1)  (cytosol)
   Genes: WP_038674981.1

31. Acyl-phosphate:glycerol-3-phosphate acyltransferase (C18:1)
   Glycerol 3-phosphate + Octadecanoyl-phosphate (n-C18:1) → 1-octadec-11-enoyl-sn-glycerol 3-phosphate + H+ + Phosphate  (cytosol)
   Genes: WP_038675561.1

32. 1-octadec-7-enoyl-sn-glycerol 3-phosphate O-acyltransferase (n-C18:1), EC 2.3.1.51
   1-octadec-11-enoyl-sn-glycerol 3-phosphate + Cis-octadec-11-enoyl-[acyl-carrier protein] (n-C18:1) → Acyl carrier protein + 1,2-dioctadec-11-enoyl-sn-glycerol 3-phosphate  (cytosol)

33. Aldose reductase (acetol)
   Acetol + H+ + NADH → (R)-Propane-1,2-diol + NAD+  (cytosol)
   Genes: WP_021143902.1

34. Diacylglycerol kinase (n-C14:1)
   1,2-Diacyl-sn-glycerol (ditetradec-7-enoyl, n-C14:1) + ATP → ADP + H+ + 1,2-ditetradec-7-enoyl-sn-glycerol 3-phosphate  (cytosol)
   Genes: WP_004183144.1

35. Diacylglycerol kinase (n-C16:0), EC 2.7.1.107
   1,2-Diacyl-sn-glycerol (dihexadecanoyl, n-C16:0) + ATP → ADP + H+ + 1,2-dihexadecanoyl-sn-glycerol 3-phosphate  (cytosol)
   Genes: WP_002885950.1 or WP_004183144.1

36. Lysophospholipase L2 (2-acylglycerophosphotidate, n-C16:1)
   2-hexadec-9-enoyl-sn-glycerol 3-phosphate + H2O → Glycerol 3-phosphate + 2 H+ + Hexadecenoate (n-C16:1)  (cytosol)

37. Glycerol-3-phosphate acyltransferase (C14:0), EC 2.3.1.15
   Glycerol 3-phosphate + Myristoyl-ACP (n-C14:0ACP) → 1-tetradecanoyl-sn-glycerol 3-phosphate + Acyl carrier protein  (cytosol)
   Genes: WP_038674981.1

38. Glycerol-3-phosphate acyltransferase (C16:0), EC 2.3.1.15
   Glycerol 3-phosphate + Palmitoyl-ACP (n-C16:0ACP) → 1-hexadecanoyl-sn-glycerol 3-phosphate + Acyl carrier protein  (cytosol)
   Genes: WP_038674981.1

39. Glycerol-3-phosphate acyltransferase (C16:1), EC 2.3.1.15
   Glycerol 3-phosphate + Cis-hexadec-9-enoyl-[acyl-carrier protein] (n-C16:1) → 1-hexadec-9-enoyl-sn-glycerol 3-phosphate + Acyl carrier protein  (cytosol)
   Genes: WP_038674981.1

40. Glycerol-3-phosphate acyltransferase (C18:0), EC 2.3.1.15
   Glycerol 3-phosphate + Octadecanoyl-ACP (n-C18:0ACP) → 1-octadecanoyl-sn-glycerol 3-phosphate + Acyl carrier protein  (cytosol)
   Genes: WP_038674981.1

41. Glycerol-3-phosphate acyltransferase (C18:1), EC 2.3.1.15
   Glycerol 3-phosphate + Cis-octadec-11-enoyl-[acyl-carrier protein] (n-C18:1) → 1-octadec-11-enoyl-sn-glycerol 3-phosphate + Acyl carrier protein  (cytosol)
   Genes: WP_038674981.1

42. Glycerol-3-phosphate dehydrogenase (NAD), EC 1.1.1.94
   Glycerol 3-phosphate + NAD+ ⇌ Dihydroxyacetone phosphate + H+ + NADH  (cytosol)
   Genes: WP_022496721.1

43. Lysophospholipase L2 (2-acylglycerophosphotidate, n-C18:1)
   2-octadec-11-enoyl-sn-glycerol 3-phosphate + H2O → Glycerol 3-phosphate + 2 H+ + Octadecenoate (n-C18:1)  (cytosol)

44. 2-acyl-glycerophospho-ethanolamine acyltransferase (n-C18:1)
   2-Acyl-sn-glycero-3-phosphoethanolamine (n-C18:1) + ATP + Octadecenoate (n-C18:1) → AMP + Phosphatidylethanolamine (dioctadec-11-enoyl, n-C18:1) + Diphosphate  (cytosol)

45. Phosphatidate phosphatase (periplasmic, n-C14:1)
   H2O + 1,2-ditetradec-7-enoyl-sn-glycerol 3-phosphate → 1,2-Diacyl-sn-glycerol (ditetradec-7-enoyl, n-C14:1) + Phosphate  (periplasm)

46. Phosphatidate phosphatase (periplasmic, n-C16:0), EC 3.1.3.4
   H2O + 1,2-dihexadecanoyl-sn-glycerol 3-phosphate → 1,2-Diacyl-sn-glycerol (dihexadecanoyl, n-C16:0) + Phosphate  (periplasm)

47. Phospholipase A1 (phosphatidate, n-C16:1) (periplasm)
   H2O + 1,2-dihexadec-9-enoyl-sn-glycerol 3-phosphate → 2-hexadec-9-enoyl-sn-glycerol 3-phosphate + Hexadecenoate (n-C16:1)  (periplasm)

48. Phospholipase A1 (phosphatidate, n-C18:1) (periplasm)
   H2O + 1,2-dioctadec-11-enoyl-sn-glycerol 3-phosphate → 2-octadec-11-enoyl-sn-glycerol 3-phosphate + Octadecenoate (n-C18:1)  (periplasm)

49. Phospholipase A1 (phosphatidylethanolamine, n-C12:0) (periplasm)
   H2O + Phosphatidylethanolamine (didodecanoyl, n-C12:0) → 2-Acyl-sn-glycero-3-phosphoethanolamine (n-C12:0) + Dodecanoate (n-C12:0) + H+  (periplasm)

50. Phospholipase A1 (phosphatidylethanolamine, n-C14:0) (periplasm)
   H2O + Phosphatidylethanolamine (ditetradecanoyl, n-C14:0) → 2-Acyl-sn-glycero-3-phosphoethanolamine (n-C14:0) + H+ + Tetradecanoate (n-C14:0)  (periplasm)

51. Phospholipase A1 (phosphatidylethanolamine, n-C14:1) (periplasm)
   H2O + Phosphatidylethanolamine (ditetradec-7-enoyl, n-C14:1) → 2-Acyl-sn-glycero-3-phosphoethanolamine (n-C14:1) + H+ + Tetradecenoate (n-C14:1)  (periplasm)

52. Phospholipase A1 (phosphatidylethanolamine, n-C18:0) (periplasm), EC 3.1.1.32
   H2O + Phosphatidylethanolamine (dioctadecanoyl, n-C18:0) → 2-Acyl-sn-glycero-3-phosphoethanolamine (n-C18:0) + H+ + Octadecanoate (n-C18:0)  (periplasm)

53. Phospholipase A1 (phosphatidylethanolamine, n-C18:1) (periplasm)
   H2O + Phosphatidylethanolamine (dioctadec-11-enoyl, n-C18:1) → 2-Acyl-sn-glycero-3-phosphoethanolamine (n-C18:1) + H+ + Octadecenoate (n-C18:1)  (periplasm)

54. Phospholipase A2 (phosphatidate, n-C16:0) (periplasm), EC 3.1.1.4
   H2O + 1,2-dihexadecanoyl-sn-glycerol 3-phosphate → 1-hexadecanoyl-sn-glycerol 3-phosphate + H+ + Hexadecanoate (n-C16:0)  (periplasm)

55. Lysophospholipase L1 (2-acylglycerophosphotidate, n-C16:0) (periplasm), EC 3.1.1.5
   1-hexadecanoyl-sn-glycerol 3-phosphate + H2O → Glycerol 3-phosphate + H+ + Hexadecanoate (n-C16:0)  (periplasm)

56. Phospholipase A2 (phosphatidylethanolamine, n-C16:0) (periplasm)
   H2O + Phosphatidylethanolamine (dihexadecanoyl, n-C16:0) → 1-Acyl-sn-glycero-3-phosphoethanolamine (n-C16:0) + H+ + Hexadecanoate (n-C16:0)  (periplasm)

57. Lysophospholipase L1 (2-acylglycerophosphoethanolamine, n-C16:0) (periplasm)
   1-Acyl-sn-glycero-3-phosphoethanolamine (n-C16:0) + H2O → Sn-Glycero-3-phosphoethanolamine + H+ + Hexadecanoate (n-C16:0)  (periplasm)

58. Phospholipase A2 (phosphatidylglycerol, n-C14:0) (periplasm)
   H2O + Phosphatidylglycerol (ditetradecanoyl, n-C14:0) → 1-Acyl-sn-glycero-3-phosphoglycerol (n-C14:0) + H+ + Tetradecanoate (n-C14:0)  (periplasm)

59. Lysophospholipase L1 (2-acylglycerophosphoglycerol, n-C14:0) (periplasm)
   1-Acyl-sn-glycero-3-phosphoglycerol (n-C14:0) + H2O → Glycerophosphoglycerol + H+ + Tetradecanoate (n-C14:0)  (periplasm)

60. Phospholipase A2 (phosphatidylglycerol, n-C18:0) (periplasm)
   H2O + Phosphatidylglycerol (dioctadecanoyl, n-C18:0) → 1-Acyl-sn-glycero-3-phosphoglycerol (n-C18:0) + H+ + Octadecanoate (n-C18:0)  (periplasm)

61. Lysophospholipase L1 (2-acylglycerophosphoglycerol, n-C18:0) (periplasm)
   1-Acyl-sn-glycero-3-phosphoglycerol (n-C18:0) + H2O → Glycerophosphoglycerol + H+ + Octadecanoate (n-C18:0)  (periplasm)

Genes: WP_038674981.1, WP_021143902.1, WP_038675561.1, WP_004183144.1, WP_002885950.1, WP_004182107.1, WP_022496721.1, WP_002885640.1

Subsystem: Glycerophospholipid metabolism